Thiomicrospira denitrificans ATCC 33889 (ModelSEED/ProjectNotebooks): Alanine, aspartate and glutamate metabolism
Organism: Sulfurimonas denitrificans DSM 1251
10 reactions and 13 genes.
The model file names no subsystems; reactions are grouped by the subsystem or pathway that their identifiers have in BiGG, VMH, KEGG or MetaCyc, so a group may be only a fragment of its pathway.

reaction | equation | compartment | EC | gene rule | PMID
rxn00503: L-1-Pyrroline-5-carboxylate:NAD+ oxidoreductase | NAD + 2 H2O + 1-Pyrroline-5-carboxylate <=> NADH + H+ + L-Glutamate | cytosol | 1.5.1.12 | peg_582 | -
rxn00555: L-Glutamine:D-fructose-6-phosphate aminotransferase (hexose | L-Glutamine + D-fructose-6-phosphate <=> D-Glucosamine phosphate + L-Glutamate | cytosol | 2.6.1.16 | peg_886 | -
rxn00184: L-Glutamate:NADP+ oxidoreductase (deaminating) | H2O + L-Glutamate + NADP <=> 2-Oxoglutarate + H+ + NH3 + NADPH | cytosol | 1.4.1.3, 1.4.1.4 | peg_913 | -
rxn00260: L-Aspartate:2-oxoglutarate aminotransferase | L-Aspartate + 2-Oxoglutarate <=> L-Glutamate + Oxaloacetate | cytosol | 2.6.1.1 | peg_320 or peg_2058 | -
rxn00187: L-Glutamate:ammonia ligase (ADP-forming) | ATP + NH3 + L-Glutamate => ADP + H+ + L-Glutamine + Phosphate | cytosol | 6.3.1.2 | peg_1980 | -
rxn00416: L-aspartate:L-glutamine amido-ligase (AMP-forming) | ATP + L-Aspartate + H2O + L-Glutamine => L-Asparagine + PPi + AMP + L-Glutamate | cytosol | 6.3.5.4 | peg_186 or peg_208 or peg_37 | -
rxn00085: L-Glutamate:NADP+ oxidoreductase (transaminating) | 2 L-Glutamate + NADP <=> 2-Oxoglutarate + H+ + L-Glutamine + NADPH | cytosol | 1.4.1.13 | peg_1760 | -
rxn01434: L-Citrulline:L-aspartate ligase (AMP-forming) | ATP + L-Aspartate + Citrulline <=> PPi + AMP + L-Argininosuccinate | cytosol | 6.3.4.5 | GAP | -
rxn00802: N-(L-Argininosuccinate) arginie-lyase | L-Argininosuccinate <=> L-Arginine + Fumarate | cytosol | 4.3.2.1 | peg_1157 | -
rxn00262: L-Aspartic acid:oxygen oxidoreductase (deaminating) | L-Aspartate + H2O + O2 => NH3 + Oxaloacetate + H2O2 | cytosol | 1.4.3.16, 1.4.3.2 | peg_1610 | -